folate transformations I in an organism or community that the file does not name
Subsystem of output_orthofinder_from_LF82 (PaulineGHG/aucomana), a genome-scale metabolic model of an organism or community that the file does not name. It holds 5 reactions and 6 genes.

reaction | equation | compartment | EC | gene rule | PMID
5,10-methylenetetrahydrofolate reductase | a 5-methyltetrahydrofolate + NAD(P)+ ⇌ a 5,10-methylenetetrahydrofolate + NAD(P)H + H+ | cytosol | - | EC042_4317 | -
glycine cleavage system H protein | glycine + a tetrahydrofolate + NAD+ ⇌ a 5,10-methylenetetrahydrofolate + ammonium + CO2 + NADH | cytosol | - | EC042_3115 | -
Serine hydroxymethyltransferase | L-serine + a tetrahydrofolate ⇌ a 5,10-methylenetetrahydrofolate + glycine + H2O | cytosol | - | EC042_2755 | -
Formyltetrahydrofolate deformylase | an N10-formyltetrahydrofolate + H2O → a tetrahydrofolate + formate + H+ | cytosol | - | EC042_1288 | -
Methionine synthase | L-homocysteine + a 5-methyltetrahydrofolate → L-methionine + a tetrahydrofolate | cytosol | - | EC042_4381 and EC042_0756 | -